Cardiolipin Biosynthesis CL(18:4(6Z,9Z,12Z,15Z)/18:4(6Z,9Z,12Z,15Z)/20:5(5Z,8Z,11Z,14Z,17Z)/18:4(6Z,9Z,12Z,15Z)) (SMP0298261)

Organism: Mus musculus
Category: Metabolite Pathway / Metabolic

Summary:
Cardiolipin (CL) is an important component of the inner mitochondrial membrane where it constitutes about 20% of the total lipid composition. It is essential for the optimal function of numerous enzymes that are involved in mitochondrial energy metabolism (Wikipedia). Cardiolipin biosynthesis occurs mainly in the mitochondria, but there also exists an alternative synthesis route for CDP-diacylglycerol that takes place in the endoplasmic reticulum. This second route may supplement this pathway. All membrane-localized enzymes are coloured dark green in the image. First, dihydroxyacetone phosphate (or glycerone phosphate) from glycolysis is used by the cytosolic enzyme glycerol-3-phosphate dehydrogenase [NAD(+)] to synthesize sn-glycerol 3-phosphate. Second, the mitochondrial outer membrane enzyme glycerol-3-phosphate acyltransferase esterifies an acyl-group to the sn-1 position of sn-glycerol 3-phosphate to form 1-acyl-sn-glycerol 3-phosphate (lysophosphatidic acid or LPA). Third, the enzyme 1-acyl-sn-glycerol-3-phosphate acyltransferase converts LPA into phosphatidic acid (PA or 1,2-diacyl-sn-glycerol 3-phosphate) by esterifying an acyl-group to the sn-2 position of the glycerol backbone. PA is then transferred to the inner mitochondrial membrane to continue cardiolipin synthesis. Fourth, magnesium-dependent phosphatidate cytidylyltransferase catalyzes the conversion of PA into CDP-diacylglycerol. Fifth, CDP-diacylglycerol--glycerol-3-phosphate 3-phosphatidyltransferase synthesizes phosphatidylglycerophosphate (PGP). Sixth, phosphatidylglycerophosphatase and protein-tyrosine phosphatase dephosphorylates PGP to form phosphatidylglycerol (PG). Last, cardiolipin synthase catalyzes the synthesis of cardiolipin by transferring a phosphatidyl group from a second CDP-diacylglycerol to PG. It requires a divalent metal cation cofactor.

Reactions among these elements:
1. Dihydroxyacetone phosphate + NADH => Glycerol 3-phosphate + NAD; catalysed by Glycerol-3-phosphate dehydrogenase [NAD(+)], cytoplasmic (Gpd1)
2. Stearidonoyl-CoA + Glycerol 3-phosphate => Coenzyme A + LysoPA(18:4(6Z,9Z,12Z,15Z)/0:0); catalysed by Glycerol-3-phosphate acyltransferase (Gpam)
3. LysoPA(18:4(6Z,9Z,12Z,15Z)/0:0) + Stearidonoyl-CoA => Coenzyme A + PA(18:4(6Z,9Z,12Z,15Z)/18:4(6Z,9Z,12Z,15Z)); catalysed by 1-Acyl-sn-glycerol-3-phosphate acyltransferase epsilon

Proteins:
Glycerol-3-phosphate dehydrogenase [NAD(+)], cytoplasmic (Gpd1, P13707); Glycerol-3-phosphate dehydrogenase [NAD(+)], cytoplasmic (Gpd1, Q5DTS5); 1-Acyl-sn-glycerol-3-phosphate acyltransferase epsilon (Agpat5, Q9D1E8); 1-acyl-sn-glycerol-3-phosphate acyltransferase epsilon (Agpat5, Q8CGN6); Phosphatidate cytidylyltransferase 2 (Cds2, Q99L43); Phosphatidate cytidylyltransferase 2 (Cds2, Q6NSU1); CDP-diacylglycerol--glycerol-3-phosphate 3-phosphatidyltransferase, mitochondrial (Pgs1, Q8BHF7); CDP-diacylglycerol--glycerol-3-phosphate 3-phosphatidyltransferase, mitochondrial (Pgs1, Q8R4R7); Phosphatidylglycerophosphatase and protein-tyrosine phosphatase 1 (Ptpmt1, Q66GT5); Phosphatidylglycerophosphatase and protein-tyrosine phosphatase 1 (Ptpmt1, Q9D622); Glycerol-3-phosphate acyltransferase; Cardiolipin synthase

Genes in the diagram:
Gpam, Crls1

Metabolites:
Coenzyme A; Cytidine monophosphate; Cytidine triphosphate; Dihydroxyacetone phosphate; Glycerol 3-phosphate; Hydrogen Ion; LysoPA(18:4(6Z,9Z,12Z,15Z)/0:0); NAD; NADH; PA(18:4(6Z,9Z,12Z,15Z)/18:4(6Z,9Z,12Z,15Z)); PG(16:0/16:0); Phosphate; Pyrophosphate; Stearidonoyl-CoA; Water

References:
PMID 3027100, PMID 3755721, PMID 3015943, PMID 1721057, PMID 16682971, PMID 16141072